blankName (JBiaggi/GECKO): Cysteine and methionine metabolism
Organism: Yarrowia lipolytica CLIB122
21 reactions and 19 genes.

1. homoserine O-trans-acetylase (549)
   acetyl-CoA + L-homoserine -> CoA + O-acetyl-L-homoserine  (cytoplasm)
   Genes: YALI0E00836g

2. cystathionine gamma-synthase (311)
   L-cysteine + O-acetyl-L-homoserine -> H+_p+1 + acetate + L-cystathionine  (cytoplasm)
   Genes: YALI0D17402g

3. adenosylmethionine decarboxylase (145)
   H+_p+1 + S-adenosyl-L-methionine -> CO2 + S-adenosylmethioninamine  (cytoplasm)
   Genes: YALI0E20361g

4. spermidine synthase (1001)
   S-adenosylmethioninamine + putrescine -> H+_p+1 + 5'-S-methyl-5'-thioadenosine + spermidine  (cytoplasm)
   Genes: YALI0E04763g or YALI0E33143g

5. O-succinylhomoserine lyase (L-cysteine) (815)
   L-cysteine + O-succinyl-L-homoserine <-> H+_p+1 + L-cystathionine + succinate  (cytoplasm)
   Genes: YALI0D00605g or YALI0F05874g

6. cystathionine b-lyase (308)
   H2O + L-cystathionine -> pyruvate + ammonium + L-homocysteine  (cytoplasm)
   Genes: YALI0D00605g

7. 5-methyltetrahydropteroyltriglutamate-homocysteine S-methyltransferase (85)
   5-methyltetrahydropteroyltri-L-glutamic acid + L-homocysteine -> L-methionine + tetrahydropteroyltri-L-glutamic acid  (cytoplasm)
   Genes: YALI0E12683g

8. methionine adenosyltransferase (726)
   H2O + L-methionine + ATP -> phosphate + diphosphate + S-adenosyl-L-methionine  (cytoplasm)
   Genes: YALI0B14509g

9. homocysteine S-methyltransferase (544)
   L-homocysteine + S-adenosyl-L-methionine -> H+_p+1 + L-methionine + S-adenosyl-L-homocysteine  (cytoplasm)
   Genes: YALI0F25641g

10. adenosylhomocysteinase (144)
   H2O + S-adenosyl-L-homocysteine -> L-homocysteine + adenosine  (cytoplasm)
   Genes: YALI0F11759g

11. O-succinylhomoserine lyase (elimination) (iNL786)
   O-succinyl-L-homoserine <-> ammonium + 2-oxobutanoate + succinate  (cytoplasm)
   Genes: YALI0E16016g Closed in the default model.

12. 5'-methylthioadenosine phosphorylase (75)
   phosphate + 5'-S-methyl-5'-thioadenosine -> adenine + S-methyl-5-thio-alpha-D-ribose 1-phosphate  (cytoplasm)
   Genes: YALI0B13420g

13. 5-methylthioribose-1-phosphate isomerase (87)
   S-methyl-5-thio-alpha-D-ribose 1-phosphate <-> S-methyl-5-thio-D-ribulose 1-phosphate  (cytoplasm)
   Genes: YALI0A16698g

14. 5-methylthio-5-deoxy-D-ribulose 1-phosphate dehydratase (86)
   S-methyl-5-thio-D-ribulose 1-phosphate -> 5-(methylsulfanyl)-2,3-dioxopentyl phosphate + H2O  (cytoplasm)
   Genes: YALI0C20427g

15. 2,3-diketo-5-methylthio-1-phosphopentane degradation reaction (13)
   5-(methylsulfanyl)-2,3-dioxopentyl phosphate + 3 H2O -> 6 H+_p+1 + 4-methylthio-2-oxobutanoate + formate + phosphate  (cytoplasm)
   Genes: YALI0A14498g and YALI0D16797g

16. 2-keto-4-methylthiobutyrate transamination (26)
   4-methylthio-2-oxobutanoate + L-glutamate -> 2-oxoglutarate + L-methionine  (cytoplasm)

17. O-acetylhomoserine (thiol)-lyase (812)
   O-acetyl-L-homoserine + methanethiol -> H+_p+1 + L-methionine + acetate  (cytoplasm)
   Genes: YALI0D25168g

18. O-acetylhomoserine (thiol)-lyase (813)
   O-acetyl-L-homoserine + hydrogen sulfide -> H+_p+1 + L-homocysteine + acetate  (cytoplasm)
   Genes: YALI0D25168g

19. serine O-acetyltransferase (992)
   acetyl-CoA + L-serine -> CoA + O-acetyl-L-serine  (cytoplasm)

20. cysteine synthase (312)
   hydrogen sulfide + O-acetyl-L-serine -> H+_p+1 + acetate + L-cysteine  (cytoplasm)
   Genes: YALI0D25168g

21. L-Serine hydro-lyase (R00590)
   L-serine -> H2O + dehydroalanine  (cytoplasm)
   Genes: YALI0B19360g

Genes: YALI0A14498g, YALI0D16797g, YALI0B13420g, YALI0E12683g, YALI0C20427g, YALI0A16698g, YALI0F11759g, YALI0E20361g, YALI0D00605g, YALI0D17402g, YALI0D25168g, YALI0F25641g, YALI0E00836g, YALI0B14509g, YALI0F05874g, YALI0E04763g, YALI0E33143g, YALI0E16016g, YALI0B19360g